One subsystem of 28091.9 (emmamglass/PATHGENN), a genome-scale metabolic model of Neisseria weaveri: 18 reactions and 21 genes.
The model file names no subsystems; reactions are grouped by the subsystem or pathway that their identifiers have in BiGG, VMH, KEGG or MetaCyc, so a group may be only a fragment of its pathway.
Identifiers like nwe:SAMEA3174300_0753 are KEGG genes, often of other species, which seem to stand in for this genome's matching genes.

- L-Asparagine + H2O -> NH3 + L-Aspartate in the cytosol. ASNN (EC 3.5.1.1, 3.5.1.38), encoded by nwe:SAMEA3174300_0753.
- H2O + O2 + L-Aspartate -> NH3 + H2O2 + Oxaloacetate in the cytosol. L-ASPARTATE-OXIDASE-RXN (EC 1.4.3.16, 1.4.3.2), encoded by nwe:SAMEA3174300_1141.
- 2-Oxoglutarate + L-Aspartate <-> L-Glutamate + Oxaloacetate in the cytosol. 2-oxoglutarate-glutamate aminotransferase (EC 2.6.1.1), encoded by nwe:SAMEA3174300_0437 or pmut:DPM13_18890.
- D-fructose-6-phosphate + L-Glutamine <-> D-Glucosamine phosphate + L-Glutamate in the cytosol. Glucosamine--Fructose-6-Phosphate Aminotransferase (Isomerizing) (EC 2.6.1.16), encoded by nwe:SAMEA3174300_1774 or red:roselon_00100.
- 2-Oxoglutarate + L-Alanine <-> Pyruvate + L-Glutamate in the cytosol. ALT (EC 2.6.1.2), encoded by lhk:LHK_02491.
- L-Alanine + Glyoxalate <-> Pyruvate + Glycine in the cytosol. Alanine--Glyoxylate Aminotransferase (EC 2.6.1.44), encoded by ajs:Ajs_0422.
- H2O + NADP + L-Glutamate <-> NADPH + NH3 + 2-Oxoglutarate + H+ in the cytosol. Glutamate Dehydrogenase 2 (EC 1.4.1.3, 1.4.1.4), encoded by nwe:SAMEA3174300_0379.
- 2-Oxoglutaramate + H2O <-> NH3 + 2-Oxoglutarate in the cytosol. 2-Oxoglutaramate amidohydrolase (EC 3.5.1.-, 3.5.1.111, 3.5.1.3), encoded by hgn:E6W36_08880.
- ATP + NH3 + L-Glutamate -> ADP + Phosphate + L-Glutamine + H+ in the cytosol. Glutamate-Ammonia Ligase (EC 6.3.1.2), encoded by nwe:SAMEA3174300_2001.
- H2O + L-Glutamine -> NH3 + L-Glutamate in the cytosol. GLUN (EC 3.5.1.2, 3.5.1.38, 6.3.5.4), encoded by haxi:HAALTHF_04080n or nwe:SAMEA3174300_1975 or nwe:SAMEA3174300_0085 or nwe:SAMEA3174300_1991.
- 2 H2O + NADP + 1-Pyrroline-5-carboxylate <-> NADPH + L-Glutamate + H+ in the cytosol. (S)-1-Pyrroline-5-Carboxylate:Nadp+ Oxidoreductase (EC 1.5.1.12), encoded by nwe:SAMEA3174300_0631.
- 2 H2O + NAD + 1-Pyrroline-5-carboxylate <-> NADH + L-Glutamate + H+ in the cytosol. 1-Pyrroline-5-Carboxylate Dehydrogenase (EC 1.5.1.12), encoded by nwe:SAMEA3174300_0631.
- 2-Oxosuccinamate + H2O <-> NH3 + Oxaloacetate in the cytosol. 2-Oxosuccinamate amidohydrolase (EC 3.5.1.-, 3.5.1.3), encoded by hgn:E6W36_08880.
- L-Aspartate <-> NH3 + Fumarate in the cytosol. L-Aspartate ammonia-lyase (EC 3.5.1.38, 4.3.1.1), encoded by nwe:SAMEA3174300_0271.
- L-Argininosuccinate <-> L-Arginine + Fumarate in the cytosol. 2-(Nomega-L-arginino)succinate arginine-lyase (fumarate-forming) (EC 4.3.2.1), encoded by nwe:SAMEA3174300_0377.
- ATP + L-Aspartate + Citrulline -> PPi + AMP + 2 H+ + L-Argininosuccinate in the cytosol. ARGSS (EC 6.3.4.5), encoded by nwe:SAMEA3174300_0180.
- 4-Oxobutanoate + H2O + NADP <-> NADPH + Succinate + 2 H+ in the cytosol. Succinate-Semialdehyde Dehydrogenase (Nad(P)+) (EC 1.2.1.16, 1.2.1.79), encoded by nwe:SAMEA3174300_1400 or nwe:SAMEA3174300_0872.
- H2O + NAD + 4-Oxobutanoate <-> NADH + Succinate + 2 H+ in the cytosol. Succinate-semialdehyde dehydrogenase (EC 1.2.1.16, 1.2.1.24), encoded by nwe:SAMEA3174300_1400 or nwe:SAMEA3174300_0872.

Subsystem: Alanine, aspartate and glutamate metabolism